Pathway: Biosynthesis of secondary metabolites - Rhizobium leguminosarum bv. trifolii WSM2304 (part 3 of 3)
KEGG pathway rlt01110
Organism: Rhizobium leguminosarum bv. trifolii WSM2304 (Prokaryotes > Bacteria > Alphaproteobacteria > Rhizobium)
Projected from a reference pathway through KEGG orthologs, so not all of it need apply to this organism.
Only part of this genome's gene assignments is listed here.

[Further reactions]
sn-Glycerol 3-phosphate <=> 1-Acyl-sn-glycerol 3-phosphate. Acyl phosphate + sn-Glycerol 3-phosphate <=> 1-Acyl-sn-glycerol 3-phosphate + Orthophosphate (R12241, EC 2.3.1.275). Catalysed by acyl phosphate:glycerol-3-phosphate acyltransferase: Rleg2_1297, Rleg2_1778.
D-Ribulose 5-phosphate <=> D-Xylulose 5-phosphate (R01529, EC 5.1.3.1). Catalysed by ribulose-phosphate 3-epimerase: Rleg2_1918, Rleg2_5488.
2-Polyprenyl-6-methoxy-1,4-benzoquinone <=> 2-Polyprenyl-3-methyl-6-methoxy-1,4-benzoquinone. 2-Polyprenyl-6-methoxy-1,4-benzoquinone + S-Adenosyl-L-methionine <=> 2-Polyprenyl-3-methyl-6-methoxy-1,4-benzoquinone + S-Adenosyl-L-homocysteine (R08774). Catalysed by demethylmenaquinone methyltransferase / 2-methoxy-6-polyprenyl-1,4-benzoquinol methylase: Rleg2_4367.
2-Polyprenyl-3-methyl-6-methoxy-1,4-benzoquinone <=> 2-Polyprenyl-3-methyl-5-hydroxy-6-methoxy-1,4-benzoquinone. 2-Polyprenyl-3-methyl-6-methoxy-1,4-benzoquinone + Reduced acceptor + Oxygen <=> 2-Polyprenyl-3-methyl-5-hydroxy-6-methoxy-1,4-benzoquinone + Acceptor + H2O (R08775, EC 1.14.13.-). Catalysed by 3-demethoxyubiquinol 3-hydroxylase: Rleg2_2238.
D-Fructose 1,6-bisphosphate <=> Glycerone phosphate + D-Glyceraldehyde 3-phosphate (R01068, EC 4.1.2.13). Catalysed by fructose-bisphosphate aldolase, class I: Rleg2_3242; fructose-bisphosphate aldolase, class I: Rleg2_5482.
D-Glyceraldehyde 3-phosphate <=> Glycerone phosphate (R01015, EC 5.3.1.1). Catalysed by triosephosphate isomerase (TIM): Rleg2_1834.
D-Glyceraldehyde 3-phosphate <=> 3-Phospho-D-glyceroyl phosphate. D-Glyceraldehyde 3-phosphate + Orthophosphate + NAD+ <=> 3-Phospho-D-glyceroyl phosphate + NADH + H+ (R01061, EC 1.2.1.12). Catalysed by glyceraldehyde 3-phosphate dehydrogenase (phosphorylating): Rleg2_3237.
D-Glyceraldehyde 3-phosphate + D-Fructose 6-phosphate <=> D-Erythrose 4-phosphate + D-Xylulose 5-phosphate. D-Fructose 6-phosphate + D-Glyceraldehyde 3-phosphate <=> D-Erythrose 4-phosphate + D-Xylulose 5-phosphate (R01067, EC 2.2.1.1). Catalysed by transketolase: Rleg2_2032, Rleg2_2033, Rleg2_3236.
D-Glyceraldehyde 3-phosphate + Sedoheptulose 7-phosphate <=> D-Xylulose 5-phosphate + D-Ribose 5-phosphate. Sedoheptulose 7-phosphate + D-Glyceraldehyde 3-phosphate <=> D-Ribose 5-phosphate + D-Xylulose 5-phosphate (R01641, EC 2.2.1.1). Catalysed by transketolase: Rleg2_2032, Rleg2_2033, Rleg2_3236.
D-Ribose 5-phosphate <=> 5-Phospho-alpha-D-ribose 1-diphosphate. ATP + D-Ribose 5-phosphate <=> AMP + 5-Phospho-alpha-D-ribose 1-diphosphate (R01049, EC 2.7.6.1). Catalysed by ribose-phosphate pyrophosphokinase: Rleg2_2763.
D-Ribose 5-phosphate <=> D-Ribulose 5-phosphate (R01056, EC 5.3.1.6). Catalysed by ribose 5-phosphate isomerase A: Rleg2_2013.
D-Glyceraldehyde 3-phosphate + Sedoheptulose 7-phosphate <=> D-Erythrose 4-phosphate + D-Fructose 6-phosphate. Sedoheptulose 7-phosphate + D-Glyceraldehyde 3-phosphate <=> D-Erythrose 4-phosphate + D-Fructose 6-phosphate (R08575, EC 2.2.1.2). Catalysed by transaldolase: Rleg2_3437.
D-Fructose 6-phosphate <=> D-Fructose 1,6-bisphosphate. Diphosphate + D-Fructose 6-phosphate <=> Orthophosphate + D-Fructose 1,6-bisphosphate (R00764, EC 2.7.1.90). Catalysed by diphosphate-dependent phosphofructokinase: Rleg2_2609.
2-Oxoadipate <=> Glutaryl-CoA. 2-Oxoadipate + CoA + NAD+ <=> Glutaryl-CoA + CO2 + NADH + H+ (R01933, EC 1.2.1.-). Catalysed by dihydrolipoyl dehydrogenase: Rleg2_1608, Rleg2_3674, Rleg2_4388; 2-oxoglutarate dehydrogenase E2 component (dihydrolipoamide succinyltransferase): Rleg2_3679.
Glutaryl-CoA <=> Crotonoyl-CoA. Glutaryl-CoA + Electron-transferring flavoprotein <=> Crotonoyl-CoA + Reduced electron-transferring flavoprotein + CO2 (R02488, EC 1.3.8.6). Catalysed by glutaryl-CoA dehydrogenase: Rleg2_5829.
Deacetylcephalosporin C <=> Cephalosporin C. Cephalosporin C + H2O <=> Deacetylcephalosporin C + Acetate (R03062, EC 3.1.1.41). Catalysed by cephalosporin-C deacetylase: Rleg2_2169.
Indole <=> L-Tryptophan. L-Serine + Indole <=> L-Tryptophan + H2O (R00674, EC 4.2.1.20). Catalysed by tryptophan synthase alpha chain: Rleg2_3955; tryptophan synthase beta chain: Rleg2_3954.
Shikimate <=> 3-Dehydroshikimate. Shikimate + PQQ <=> 3-Dehydroshikimate + PQQH2 (R02415, EC 1.1.5.8). Catalysed by quinate dehydrogenase (quinone): Rleg2_3145.
L-Arginine <=> Urea + L-Ornithine. L-Arginine + H2O <=> L-Ornithine + Urea (R00551, EC 3.5.3.1). Catalysed by arginase: Rleg2_3629.
Urea <=> Urea-1-carboxylate. ATP + Urea + HCO3- <=> ADP + Orthophosphate + Urea-1-carboxylate (R00774, EC 6.3.4.6). Catalysed by urea/guanidine carboxylase: Rleg2_6517.
Urea-1-carboxylate <=> CO2. Urea-1-carboxylate + H2O <=> 2 CO2 + 2 Ammonia (R00005, EC 3.5.1.54). Catalysed by allophanate hydrolase: Rleg2_6516.
Agmatine <=> Putrescine. Agmatine + H2O <=> Putrescine + Urea (R01157, EC 3.5.3.11). Catalysed by agmatinase: Rleg2_1231, Rleg2_1777.
Propanoyl-CoA <=> (S)-Methylmalonyl-CoA. ATP + Propanoyl-CoA + HCO3- <=> ADP + Orthophosphate + (S)-Methylmalonyl-CoA (R01859, EC 6.4.1.3). Catalysed by propionyl-CoA carboxylase alpha subunit: Rleg2_1874, Rleg2_6137; propionyl-CoA carboxylase beta subunit: Rleg2_1880, Rleg2_6139.
Prephenate <=> 3-(4-Hydroxyphenyl)pyruvate. Prephenate + NAD+ <=> 3-(4-Hydroxyphenyl)pyruvate + CO2 + NADH + H+ (R01728, EC 1.3.1.12). Catalysed by cyclohexadieny/prephenate dehydrogenase: Rleg2_3579.
Isocitrate <=> Oxalosuccinate. Isocitrate + NADP+ <=> Oxalosuccinate + NADPH + H+ (R01899, EC 1.1.1.42). Catalysed by isocitrate dehydrogenase: Rleg2_1953.
Oxalosuccinate <=> 2-Oxoglutarate. Oxalosuccinate <=> 2-Oxoglutarate + CO2 (R00268, EC 1.1.1.42). Catalysed by isocitrate dehydrogenase: Rleg2_1953.
(S)-Malate <=> Fumarate. (S)-Malate <=> Fumarate + H2O (R01082, EC 4.2.1.2). Catalysed by fumarate hydratase, class I: Rleg2_2018, Rleg2_6119; fumarate hydratase, class II: Rleg2_2016.
D-Glucose 1-phosphate <=> alpha-D-Glucose 6-phosphate (R00959, EC 5.4.2.2). Catalysed by phosphoglucomutase: Rleg2_3351.
alpha-D-Glucose 6-phosphate <=> beta-D-Glucose 6-phosphate (R02739, EC 5.3.1.9). Catalysed by glucose-6-phosphate isomerase: Rleg2_0137; glucose-6-phosphate isomerase, archaeal: Rleg2_3842.
beta-D-Glucose 6-phosphate <=> D-Glucono-1,5-lactone 6-phosphate. beta-D-Glucose 6-phosphate + NADP+ <=> D-Glucono-1,5-lactone 6-phosphate + NADPH + H+ (R02736, EC 1.1.1.363, 1.1.1.49). Catalysed by glucose-6-phosphate 1-dehydrogenase: Rleg2_0363, Rleg2_0826, Rleg2_4766.
D-Glucono-1,5-lactone 6-phosphate <=> 6-Phospho-D-gluconate. D-Glucono-1,5-lactone 6-phosphate + H2O <=> 6-Phospho-D-gluconate (R02035, EC 3.1.1.31). Catalysed by 6-phosphogluconolactonase: Rleg2_0362.
6-Phospho-D-gluconate <=> D-Ribulose 5-phosphate. 6-Phospho-D-gluconate + NADP+ <=> D-Ribulose 5-phosphate + CO2 + NADPH + H+ (R01528, EC 1.1.1.44). Catalysed by 6-phosphogluconate dehydrogenase: Rleg2_2107, Rleg2_3229.
6-Phospho-D-gluconate <=> D-Ribulose 5-phosphate. 6-Phospho-D-gluconate + NAD+ <=> D-Ribulose 5-phosphate + CO2 + NADH + H+ (R10221, EC 1.1.1.343). Catalysed by 6-phosphogluconate dehydrogenase: Rleg2_2107, Rleg2_3229.
beta-D-Glucose 6-phosphate <=> D-Glucono-1,5-lactone 6-phosphate. beta-D-Glucose 6-phosphate + NAD+ <=> D-Glucono-1,5-lactone 6-phosphate + NADH + H+ (R10907, EC 1.1.1.363). Catalysed by glucose-6-phosphate 1-dehydrogenase: Rleg2_0363, Rleg2_0826, Rleg2_4766.
alpha-D-Glucose 6-phosphate <=> beta-D-Fructose 6-phosphate (R02740, EC 5.3.1.9). Catalysed by glucose-6-phosphate isomerase: Rleg2_0137; glucose-6-phosphate isomerase, archaeal: Rleg2_3842.
alpha-D-Glucose 6-phosphate <=> D-Fructose 6-phosphate (R13199, EC 5.3.1.9). Catalysed by glucose-6-phosphate isomerase: Rleg2_0137; glucose-6-phosphate isomerase, archaeal: Rleg2_3842.
D-Glucose 1-phosphate <=> D-Glucose 6-phosphate (R08639, EC 5.4.2.2). Catalysed by phosphoglucomutase: Rleg2_3351.
D-Glucose 6-phosphate <=> D-Glucose. ATP + D-Glucose <=> ADP + D-Glucose 6-phosphate (R00299, EC 2.7.1.2). Catalysed by glucokinase: Rleg2_4129; glucokinase: Rleg2_5489.
D-Glucono-1,5-lactone <=> D-Gluconic acid. D-Glucono-1,5-lactone + H2O <=> D-Gluconic acid (R01519, EC 3.1.1.17). Catalysed by gluconolactonase: Rleg2_3486, Rleg2_4507, Rleg2_5734.
D-Gluconic acid <=> 6-Phospho-D-gluconate. ATP + D-Gluconic acid <=> ADP + 6-Phospho-D-gluconate (R01737, EC 2.7.1.12). Catalysed by gluconokinase: Rleg2_0395, Rleg2_4512.
D-Glucose <=> D-Glucono-1,5-lactone. D-Glucose + Ubiquinone <=> D-Glucono-1,5-lactone + Ubiquinol (R06620, EC 1.1.5.2). Catalysed by quinoprotein glucose dehydrogenase: Rleg2_0856.
D-Glucose 6-phosphate <=> D-Fructose 6-phosphate (R00771, EC 5.3.1.9). Catalysed by glucose-6-phosphate isomerase: Rleg2_0137; glucose-6-phosphate isomerase, archaeal: Rleg2_3842.
1D-myo-Inositol 3-phosphate <=> myo-Inositol. 1D-myo-Inositol 3-phosphate + H2O <=> myo-Inositol + Orthophosphate (R01187, EC 3.1.3.25). Catalysed by myo-inositol-1(or 4)-monophosphatase: Rleg2_0486, Rleg2_1758, Rleg2_3256, Rleg2_6548, Rleg2_6576.
myo-Inositol <=> 2,4,6/3,5-Pentahydroxycyclohexanone. myo-Inositol + NAD+ <=> 2,4,6/3,5-Pentahydroxycyclohexanone + NADH + H+ (R01183, EC 1.1.1.18). Catalysed by myo-inositol 2-dehydrogenase / D-chiro-inositol 1-dehydrogenase: Rleg2_2918, Rleg2_4853.
Starch <=> D-Glucose 1-phosphate. Starch + Orthophosphate <=> Amylose + D-Glucose 1-phosphate (R02111, EC 2.4.1.1). Catalysed by glycogen phosphorylase: Rleg2_3347; 4-alpha-glucanotransferase: Rleg2_5398.
Starch <=> Maltose + Dextrin. Starch <=> Dextrin + Maltose (R02112, EC 3.2.1.1). Catalysed by maltose alpha-D-glucosyltransferase / alpha-amylase: Rleg2_1908, Rleg2_5383.
Maltodextrin <=> Maltose. Maltodextrin + H2O <=> Maltose (R11262, EC 3.2.1.1). Catalysed by maltose alpha-D-glucosyltransferase / alpha-amylase: Rleg2_1908, Rleg2_5383.
L-Homoserine <=> O-Succinyl-L-homoserine. Succinyl-CoA + L-Homoserine <=> CoA + O-Succinyl-L-homoserine (R01777, EC 2.3.1.46). Catalysed by homoserine O-succinyltransferase/O-acetyltransferase: Rleg2_3805.
O-Succinyl-L-homoserine <=> Succinate + L-Cystathionine. O-Succinyl-L-homoserine + L-Cysteine <=> L-Cystathionine + Succinate (R03260, EC 2.5.1.48). Catalysed by cystathionine gamma-synthase: Rleg2_5074.
Succinate <=> Succinyl-CoA. ATP + Succinate + CoA <=> ADP + Orthophosphate + Succinyl-CoA (R00405, EC 6.2.1.5). Catalysed by succinyl-CoA synthetase alpha subunit: Rleg2_3682; succinyl-CoA synthetase beta subunit: Rleg2_3684.
Succinate <=> Fumarate. Quinone + Succinate <=> Hydroquinone + Fumarate (R02164, EC 1.3.5.1). Catalysed by succinate dehydrogenase flavoprotein subunit: Rleg2_3690; succinate dehydrogenase iron-sulfur subunit: Rleg2_3688; succinate dehydrogenase cytochrome b subunit: Rleg2_3692; succinate dehydrogenase membrane anchor subunit: Rleg2_3691.
L-Threonine <=> Glycine. L-Threonine <=> Glycine + Acetaldehyde (R00751, EC 4.1.2.48). Catalysed by threonine aldolase: Rleg2_3318.
L-Threonine <=> 2-Oxobutanoate. L-Threonine <=> 2-Oxobutanoate + Ammonia (R00996, EC 4.3.1.19). Catalysed by threonine dehydratase: Rleg2_1421, Rleg2_3282, Rleg2_4417, Rleg2_5519; L-serine/L-threonine ammonia-lyase: Rleg2_3899.
Penicillin <=> Penicilloic acid. Penicillin + H2O <=> Penicilloic acid (R06363, EC 3.5.2.6). Catalysed by beta-lactamase class A: Rleg2_0855.
Fe-coproporphyrin III <=> Coproporphyrin III. Fe-coproporphyrin III + 2 H+ <=> Coproporphyrin III + Fe2+ (R11329, EC 4.99.1.9). Catalysed by protoporphyrin/coproporphyrin ferrochelatase: Rleg2_3304.
Aminofructose 6-phosphate <=> Iminoerythrose 4-phosphate. Aminofructose 6-phosphate + D-Ribose 5-phosphate <=> Iminoerythrose 4-phosphate + Sedoheptulose 7-phosphate (R06590, EC 2.2.1.1). Catalysed by transketolase: Rleg2_2032, Rleg2_2033, Rleg2_3236.
AMP <=> ADP. ATP + AMP <=> 2 ADP (R00127, EC 2.7.4.3). Catalysed by adenylate kinase: Rleg2_1353, Rleg2_6306.
IMP <=> 1-(5'-Phosphoribosyl)-5-formamido-4-imidazolecarboxamide. IMP + H2O <=> 1-(5'-Phosphoribosyl)-5-formamido-4-imidazolecarboxamide (R01127, EC 3.5.4.10). Catalysed by phosphoribosylaminoimidazolecarboxamide formyltransferase / IMP cyclohydrolase: Rleg2_3915.
IMP <=> Xanthosine 5'-phosphate. IMP + NAD+ + H2O <=> Xanthosine 5'-phosphate + NADH + H+ (R01130, EC 1.1.1.205). Catalysed by IMP dehydrogenase: Rleg2_0432.
Xanthosine 5'-phosphate <=> Xanthine. Xanthosine 5'-phosphate + Diphosphate <=> Xanthine + 5-Phospho-alpha-D-ribose 1-diphosphate (R02142, EC 2.4.2.22, 2.4.2.8). Catalysed by hypoxanthine phosphoribosyltransferase: Rleg2_3570; xanthine phosphoribosyltransferase: Rleg2_1415.
Xanthosine 5'-phosphate <=> Xanthosine. Xanthosine 5'-phosphate + H2O <=> Xanthosine + Orthophosphate (R02719, EC 3.1.3.5). Catalysed by 5'/3'-nucleotidase: Rleg2_1491; 5'-nucleotidase / UDP-sugar diphosphatase: Rleg2_3303.
Xanthosine <=> Xanthine. Xanthosine + Orthophosphate <=> Xanthine + alpha-D-Ribose 1-phosphate (R02297, EC 2.4.2.1). Catalysed by purine-nucleoside phosphorylase: Rleg2_4175.
L-Asparagine <=> L-Aspartate. L-Asparagine + H2O <=> L-Aspartate + Ammonia (R00485, EC 3.5.1.1). Catalysed by L-asparaginase: Rleg2_4951.
Sulfate <=> Adenylyl sulfate. ATP + Sulfate <=> Diphosphate + Adenylyl sulfate (R00529, EC 2.7.7.4). Catalysed by sulfate adenylyltransferase subunit 1: Rleg2_0769; sulfate adenylyltransferase subunit 2: Rleg2_0770.
N-Acetylornithine <=> L-Ornithine. N-Acetylornithine + H2O <=> Acetate + L-Ornithine (R00669, EC 3.5.1.16). Catalysed by acetylornithine deacetylase: Rleg2_4425.
Ethanol <=> Acetaldehyde. Ethanol + NADP+ <=> Acetaldehyde + NADPH + H+ (R00746, EC 1.1.1.2). Catalysed by alcohol dehydrogenase (NADP+): Rleg2_2499.
Ethanol <=> Acetaldehyde. Ethanol + NAD+ <=> Acetaldehyde + NADH + H+ (R00754, EC 1.1.1.1). Catalysed by alcohol dehydrogenase: Rleg2_0831, Rleg2_2113; S-(hydroxymethyl)glutathione dehydrogenase / alcohol dehydrogenase: Rleg2_1875, Rleg2_4918, Rleg2_4957.
5-Phosphoribosylamine <=> 5-Phospho-alpha-D-ribose 1-diphosphate. 5-Phosphoribosylamine + Diphosphate + L-Glutamate <=> L-Glutamine + 5-Phospho-alpha-D-ribose 1-diphosphate + H2O (R01072, EC 2.4.2.14). Catalysed by amidophosphoribosyltransferase: Rleg2_1042.
L-Leucine <=> 4-Methyl-2-oxopentanoate. L-Leucine + 2-Oxoglutarate <=> 4-Methyl-2-oxopentanoate + L-Glutamate (R01090, EC 2.6.1.42). Catalysed by branched-chain amino acid aminotransferase: Rleg2_0832, Rleg2_2487.
Butanoyl-CoA <=> Crotonoyl-CoA. Butanoyl-CoA + FAD <=> FADH2 + Crotonoyl-CoA (R01175, EC 1.3.8.1, 1.3.8.7). Catalysed by butyryl-CoA dehydrogenase: Rleg2_4384; acyl-CoA dehydrogenase: Rleg2_3795, Rleg2_4494.
alpha-D-Glucose <=> beta-D-Glucose (R01602, EC 5.1.3.3). Catalysed by aldose 1-epimerase: Rleg2_3474, Rleg2_3804.
beta-D-Glucose <=> beta-D-Glucose 6-phosphate. ATP + beta-D-Glucose <=> ADP + beta-D-Glucose 6-phosphate (R01600, EC 2.7.1.2). Catalysed by glucokinase: Rleg2_4129; glucokinase: Rleg2_5489.
Apo-[acyl-carrier protein] <=> Acyl-carrier protein. CoA + Apo-[acyl-carrier protein] <=> Adenosine 3',5'-bisphosphate + Acyl-carrier protein (R01625, EC 2.7.8.7). Catalysed by holo-[acyl-carrier protein] synthase: Rleg2_0996.
alpha-D-Glucose <=> alpha-D-Glucose 6-phosphate. ATP + alpha-D-Glucose <=> ADP + alpha-D-Glucose 6-phosphate (R01786, EC 2.7.1.2). Catalysed by glucokinase: Rleg2_4129; glucokinase: Rleg2_5489.
(S)-3-Hydroxybutanoyl-CoA <=> Acetoacetyl-CoA. (S)-3-Hydroxybutanoyl-CoA + NAD+ <=> Acetoacetyl-CoA + NADH + H+ (R01975, EC 1.1.1.35). Catalysed by 3-hydroxyacyl-CoA dehydrogenase / enoyl-CoA hydratase / 3-hydroxybutyryl-CoA epimerase: Rleg2_0216.
N-Acetylornithine <=> N-Acetyl-L-glutamate 5-semialdehyde. N-Acetylornithine + 2-Oxoglutarate <=> N-Acetyl-L-glutamate 5-semialdehyde + L-Glutamate (R02283, EC 2.6.1.11). Catalysed by acetylornithine/N-succinyldiaminopimelate aminotransferase: Rleg2_0175.
Prunasin <=> Mandelonitrile. Prunasin + H2O <=> Mandelonitrile + D-Glucose (R02558, EC 3.2.1.21). Catalysed by beta-glucosidase: Rleg2_4787; beta-glucosidase: Rleg2_3403.
(R,R)-Butane-2,3-diol <=> (R)-Acetoin. (R,R)-Butane-2,3-diol + NAD+ <=> (R)-Acetoin + NADH + H+ (R02946, EC 1.1.1.4). Catalysed by meso-butanediol dehydrogenase / (S,S)-butanediol dehydrogenase / diacetyl reductase: Rleg2_2038.
Prunasin <=> Amygdalin. Prunasin + D-Glucose <=> Amygdalin + H2O (R02985, EC 3.2.1.21). Catalysed by beta-glucosidase: Rleg2_4787; beta-glucosidase: Rleg2_3403.
(S)-3-Hydroxybutanoyl-CoA <=> Crotonoyl-CoA. (S)-3-Hydroxybutanoyl-CoA <=> Crotonoyl-CoA + H2O (R03026, EC 4.2.1.150, 4.2.1.17). Catalysed by enoyl-CoA hydratase: Rleg2_4369; short-chain-enoyl-CoA hydratase: Rleg2_1376; 3-hydroxyacyl-CoA dehydrogenase / enoyl-CoA hydratase / 3-hydroxybutyryl-CoA epimerase: Rleg2_0216.
(S)-2-Methylbutanoyl-CoA <=> 2-Methylbut-2-enoyl-CoA. (S)-2-Methylbutanoyl-CoA + Acceptor <=> 2-Methylbut-2-enoyl-CoA + Reduced acceptor (R03172, EC 1.3.8.1, 1.3.8.7). Catalysed by butyryl-CoA dehydrogenase: Rleg2_4384; acyl-CoA dehydrogenase: Rleg2_3795, Rleg2_4494.
Links (S)-2-Methylbutanoyl-CoA and CoA. (S)-2-Methylbutanoyl-CoA + Enzyme N6-(dihydrolipoyl)lysine <=> CoA + [Dihydrolipoyllysine-residue (2-methylpropanoyl)transferase] S-(2-methylbutanoyl)dihydrolipoyllysine (R03174, EC 2.3.1.168). Catalysed by 2-oxoisovalerate dehydrogenase E2 component (dihydrolipoyl transacylase): Rleg2_4387.
(S,S)-Butane-2,3-diol <=> (S)-Acetoin. (S,S)-Butane-2,3-diol + NAD+ <=> (S)-Acetoin + NADH + H+ (R03707, EC 1.1.1.76). Catalysed by meso-butanediol dehydrogenase / (S,S)-butanediol dehydrogenase / diacetyl reductase: Rleg2_2038; meso-butanediol dehydrogenase / (S,S)-butanediol dehydrogenase / diacetyl reductase: Rleg2_4447.
5-Phosphoribosylamine <=> 5'-Phosphoribosylglycinamide. ATP + 5-Phosphoribosylamine + Glycine <=> ADP + Orthophosphate + 5'-Phosphoribosylglycinamide (R04144, EC 6.3.4.13). Catalysed by phosphoribosylamine---glycine ligase: Rleg2_0535.
5'-Phosphoribosylglycinamide <=> 5'-Phosphoribosyl-N-formylglycinamide. 10-Formyltetrahydrofolate + 5'-Phosphoribosylglycinamide <=> Tetrahydrofolate + 5'-Phosphoribosyl-N-formylglycinamide (R04325, EC 2.1.2.2). Catalysed by phosphoribosylglycinamide formyltransferase 1: Rleg2_1094.
5'-Phosphoribosyl-N-formylglycinamide <=> 2-(Formamido)-N1-(5'-phosphoribosyl)acetamidine. ATP + 5'-Phosphoribosyl-N-formylglycinamide + L-Glutamine + H2O <=> ADP + Orthophosphate + 2-(Formamido)-N1-(5'-phosphoribosyl)acetamidine + L-Glutamate (R04463, EC 6.3.5.3). Catalysed by phosphoribosylformylglycinamidine synthase subunit PurS: Rleg2_1927; phosphoribosylformylglycinamidine synthase subunit PurQ / glutaminase: Rleg2_1929; phosphoribosylformylglycinamidine synthase subunit PurL: Rleg2_1934.
2-(Formamido)-N1-(5'-phosphoribosyl)acetamidine <=> Aminoimidazole ribotide. ATP + 2-(Formamido)-N1-(5'-phosphoribosyl)acetamidine <=> ADP + Orthophosphate + Aminoimidazole ribotide (R04208, EC 6.3.3.1). Catalysed by phosphoribosylformylglycinamidine cyclo-ligase: Rleg2_1095.
Aminoimidazole ribotide <=> 5-Carboxyamino-1-(5-phospho-D-ribosyl)imidazole. ATP + Aminoimidazole ribotide + HCO3- <=> ADP + Orthophosphate + 5-Carboxyamino-1-(5-phospho-D-ribosyl)imidazole (R07404, EC 6.3.4.18). Catalysed by 5-(carboxyamino)imidazole ribonucleotide synthase: Rleg2_3275.
5-Carboxyamino-1-(5-phospho-D-ribosyl)imidazole <=> 1-(5-Phospho-D-ribosyl)-5-amino-4-imidazolecarboxylate (R07405, EC 5.4.99.18). Catalysed by 5-(carboxyamino)imidazole ribonucleotide mutase: Rleg2_3274.
1-(5-Phospho-D-ribosyl)-5-amino-4-imidazolecarboxylate <=> 1-(5'-Phosphoribosyl)-5-amino-4-(N-succinocarboxamide)-imidazole. ATP + 1-(5-Phospho-D-ribosyl)-5-amino-4-imidazolecarboxylate + L-Aspartate <=> ADP + Orthophosphate + 1-(5'-Phosphoribosyl)-5-amino-4-(N-succinocarboxamide)-imidazole (R04591, EC 6.3.2.6). Catalysed by phosphoribosylaminoimidazole-succinocarboxamide synthase: Rleg2_1926, Rleg2_3153.
1-(5'-Phosphoribosyl)-5-amino-4-(N-succinocarboxamide)-imidazole <=> 1-(5'-Phosphoribosyl)-5-amino-4-imidazolecarboxamide. 1-(5'-Phosphoribosyl)-5-amino-4-(N-succinocarboxamide)-imidazole <=> Fumarate + 1-(5'-Phosphoribosyl)-5-amino-4-imidazolecarboxamide (R04559, EC 4.3.2.2). Catalysed by adenylosuccinate lyase: Rleg2_1921.
1-(5'-Phosphoribosyl)-5-amino-4-imidazolecarboxamide <=> 1-(5'-Phosphoribosyl)-5-formamido-4-imidazolecarboxamide. 10-Formyltetrahydrofolate + 1-(5'-Phosphoribosyl)-5-amino-4-imidazolecarboxamide <=> Tetrahydrofolate + 1-(5'-Phosphoribosyl)-5-formamido-4-imidazolecarboxamide (R04560, EC 2.1.2.3). Catalysed by phosphoribosylaminoimidazolecarboxamide formyltransferase / IMP cyclohydrolase: Rleg2_3915.
(2S,3S)-3-Hydroxy-2-methylbutanoyl-CoA <=> 2-Methylacetoacetyl-CoA. (2S,3S)-3-Hydroxy-2-methylbutanoyl-CoA + NAD+ <=> 2-Methylacetoacetyl-CoA + NADH + H+ (R04203, EC 1.1.1.35). Catalysed by 3-hydroxyacyl-CoA dehydrogenase / enoyl-CoA hydratase / 3-hydroxybutyryl-CoA epimerase: Rleg2_0216.
(2S,3S)-3-Hydroxy-2-methylbutanoyl-CoA <=> 2-Methylbut-2-enoyl-CoA. (2S,3S)-3-Hydroxy-2-methylbutanoyl-CoA <=> 2-Methylbut-2-enoyl-CoA + H2O (R04204, EC 4.2.1.17). Catalysed by enoyl-CoA hydratase: Rleg2_4369; 3-hydroxyacyl-CoA dehydrogenase / enoyl-CoA hydratase / 3-hydroxybutyryl-CoA epimerase: Rleg2_0216.
2-Octaprenyl-6-methoxy-1,4-benzoquinone <=> 2-Octaprenyl-3-methyl-6-methoxy-1,4-benzoquinone. 2-Octaprenyl-6-methoxy-1,4-benzoquinone + S-Adenosyl-L-methionine <=> 2-Octaprenyl-3-methyl-6-methoxy-1,4-benzoquinone + S-Adenosyl-L-homocysteine (R04990). Catalysed by demethylmenaquinone methyltransferase / 2-methoxy-6-polyprenyl-1,4-benzoquinol methylase: Rleg2_4367.
2-Octaprenyl-3-methyl-5-hydroxy-6-methoxy-1,4-benzoquinone <=> Ubiquinone-8. 2-Octaprenyl-3-methyl-5-hydroxy-6-methoxy-1,4-benzoquinone + S-Adenosyl-L-methionine <=> Ubiquinone-8 + S-Adenosyl-L-homocysteine (R05614, EC 2.1.1.64). Catalysed by 2-polyprenyl-6-hydroxyphenyl methylase / 3-demethylubiquinone-9 3-methyltransferase: Rleg2_3527.
meso-2,3-Butanediol <=> (R)-Acetoin. meso-2,3-Butanediol + NAD+ <=> (R)-Acetoin + NADH + H+ (R10505, EC 1.1.1.-). Catalysed by meso-butanediol dehydrogenase / (S,S)-butanediol dehydrogenase / diacetyl reductase: Rleg2_2038; meso-butanediol dehydrogenase / (S,S)-butanediol dehydrogenase / diacetyl reductase: Rleg2_4447.
UDP-glucose <=> D-Glucose 1-phosphate. UTP + D-Glucose 1-phosphate <=> Diphosphate + UDP-glucose (R00289, EC 2.7.7.9). Catalysed by UTP--glucose-1-phosphate uridylyltransferase: Rleg2_3313.
D-Fructose <=> D-Fructose 6-phosphate. ATP + D-Fructose <=> ADP + D-Fructose 6-phosphate (R00760, EC 2.7.1.4). Catalysed by fructokinase: Rleg2_0135.
Sucrose <=> D-Fructose. Sucrose + H2O <=> D-Fructose + D-Glucose (R00801, EC 3.2.1.20, 3.2.1.26). Catalysed by alpha-glucosidase: Rleg2_0358, Rleg2_2833; beta-fructofuranosidase: Rleg2_5749.
UDP-glucose <=> alpha,alpha'-Trehalose 6-phosphate. UDP-glucose + alpha-D-Glucose 6-phosphate <=> UDP + alpha,alpha'-Trehalose 6-phosphate (R02737, EC 2.4.1.15). Catalysed by trehalose 6-phosphate synthase: Rleg2_0136.
alpha,alpha'-Trehalose 6-phosphate <=> alpha,alpha-Trehalose. alpha,alpha'-Trehalose 6-phosphate + H2O <=> alpha,alpha-Trehalose + Orthophosphate (R02778, EC 3.1.3.12). Catalysed by trehalose 6-phosphate phosphatase: Rleg2_4595.
Links UDP-glucose and UDP-6-sulfoquinovose. UDP-glucose + Sulfite <=> UDP-6-sulfoquinovose + H2O (R05775, EC 3.13.1.1). Catalysed by UDP-sulfoquinovose synthase: Rleg2_3206.
(S)-3-Methyl-2-oxopentanoic acid + Enzyme N6-(lipoyl)lysine <=> [Dihydrolipoyllysine-residue (2-methylpropanoyl)transferase] S-(2-methylbutanoyl)dihydrolipoyllysine + CO2 (R04225, EC 1.2.4.4). Catalysed by 2-oxoisovalerate dehydrogenase E1 component subunit alpha: Rleg2_4385; 2-oxoisovalerate dehydrogenase E1 component subunit beta: Rleg2_4386.
Prephytoene diphosphate <=> all-trans-Phytoene + Diphosphate (R07270, EC 2.5.1.32). Catalysed by 15-cis-phytoene synthase: Rleg2_1498.
Enzyme N6-(dihydrolipoyl)lysine + NAD+ <=> Enzyme N6-(lipoyl)lysine + NADH + H+ (R07618, EC 1.8.1.4). Catalysed by dihydrolipoyl dehydrogenase: Rleg2_1608, Rleg2_3674, Rleg2_4388.

[Other genes on the map]
Rleg2_3300: Homospermidine synthase [K00808; EC 2.5.1.44]
Rleg2_0662: pyruvate, phosphate dikinase [K01006; EC 2.7.9.1]
Rleg2_1196: fatty acid/phospholipid synthesis protein PlsX [K03621; EC 2.3.1.274]
Rleg2_0269: short-chain dehydrogenase/reductase SDR [K08261; EC 1.1.99.21, 1.1.99.22]

[Modules complete in this genome]
Valine/isoleucine biosynthesis, pyruvate => valine / 2-oxobutanoate => isoleucine (M00019)
Cysteine biosynthesis, serine => cysteine (M00021)
Shikimate pathway, phosphoenolpyruvate + erythrose-4P => chorismate (M00022)
Tryptophan biosynthesis, chorismate => tryptophan (M00023)
Phenylalanine biosynthesis, chorismate => phenylpyruvate => phenylalanine (M00024)
Histidine biosynthesis, PRPP => histidine (M00026)
Tyrosine biosynthesis, chorismate => arogenate => tyrosine (M00040)
Glyoxylate cycle (M00012)
Threonine biosynthesis, aspartate => homoserine => threonine (M00018)
Trehalose biosynthesis, D-glucose-1P => trehalose (M00565)
Leucine biosynthesis, 2-oxoisovalerate => 2-oxoisocaproate (M00432)
dTDP-L-Rha biosynthesis, Glc-1P => dTDP-L-Rha (M00793)
